Histidine metabolism - Limosilactobacillus fermentum IFO 3956
KEGG pathway lfe00340
Organism: Limosilactobacillus fermentum IFO 3956 (Prokaryotes > Bacteria > Bacilli > Limosilactobacillus)
Genes are placed on KEGG's reference pathway by orthology. The organism may not use every step.
Class: Metabolism > Amino acid metabolism

## Histidine biosynthesis, PRPP => histidine (module M00026, complete in this genome)
1. 5-Phospho-alpha-D-ribose 1-diphosphate <=> 1-(5-Phospho-D-ribosyl)-ATP. 1-(5-Phospho-D-ribosyl)-ATP + Diphosphate <=> ATP + 5-Phospho-alpha-D-ribose 1-diphosphate (R01071, EC 2.4.2.17). Catalysed by ATP phosphoribosyltransferase: LAF_0756; ATP phosphoribosyltransferase regulatory subunit: LAF_0755.
2. 1-(5-Phospho-D-ribosyl)-ATP => Phosphoribosyl-AMP. 1-(5-Phospho-D-ribosyl)-ATP + H2O <=> Phosphoribosyl-AMP + Diphosphate (R04035, EC 3.6.1.31). Catalysed by phosphoribosyl-ATP pyrophosphohydrolase: LAF_0763.
3. Phosphoribosyl-AMP => 5-(5-Phospho-D-ribosylaminoformimino)-1-(5-phosphoribosyl)-imidazole-4-carboxamide. Phosphoribosyl-AMP + H2O <=> 5-(5-Phospho-D-ribosylaminoformimino)-1-(5-phosphoribosyl)-imidazole-4-carboxamide (R04037, EC 3.5.4.19). Catalysed by phosphoribosyl-AMP cyclohydrolase: LAF_0762.
4. 5-(5-Phospho-D-ribosylaminoformimino)-1-(5-phosphoribosyl)-imidazole-4-carboxamide <=> N-(5'-Phospho-D-1'-ribulosylformimino)-5-amino-1-(5''-phospho-D-ribosyl)-4-imidazolecarboxamide (R04640, EC 5.3.1.16). Catalysed by phosphoribosylformimino-5-aminoimidazole carboxamide ribotide isomerase: LAF_0760.
5. N-(5'-Phospho-D-1'-ribulosylformimino)-5-amino-1-(5''-phospho-D-ribosyl)-4-imidazolecarboxamide => D-erythro-1-(Imidazol-4-yl)glycerol 3-phosphate. N-(5'-Phospho-D-1'-ribulosylformimino)-5-amino-1-(5''-phospho-D-ribosyl)-4-imidazolecarboxamide + L-Glutamine <=> D-erythro-1-(Imidazol-4-yl)glycerol 3-phosphate + 1-(5'-Phosphoribosyl)-5-amino-4-imidazolecarboxamide + L-Glutamate (R04558, EC 4.3.2.10). Catalysed by imidazole glycerol-phosphate synthase subunit HisF: LAF_0761; imidazole glycerol-phosphate synthase subunit HisH: LAF_0759, LAF_0753.
6. D-erythro-1-(Imidazol-4-yl)glycerol 3-phosphate => 3-(Imidazol-4-yl)-2-oxopropyl phosphate. D-erythro-1-(Imidazol-4-yl)glycerol 3-phosphate <=> 3-(Imidazol-4-yl)-2-oxopropyl phosphate + H2O (R03457, EC 4.2.1.19). Catalysed by imidazoleglycerol-phosphate dehydratase: LAF_0758.
7. 3-(Imidazol-4-yl)-2-oxopropyl phosphate <=> L-Histidinol phosphate. L-Histidinol phosphate + 2-Oxoglutarate <=> 3-(Imidazol-4-yl)-2-oxopropyl phosphate + L-Glutamate (R03243, EC 2.6.1.9). Catalysed by histidinol-phosphate aminotransferase: LAF_0764.
8. L-Histidinol phosphate => L-Histidinol. L-Histidinol phosphate + H2O <=> L-Histidinol + Orthophosphate (R03013, EC 3.1.3.15). Catalysed by histidinol-phosphatase (PHP family): LAF_0754.
9. L-Histidinol => L-Histidinal. L-Histidinol + NAD+ <=> L-Histidinal + NADH + H+ (R03012, EC 1.1.1.23). Catalysed by histidinol dehydrogenase: LAF_0757.
10. L-Histidinal => L-Histidine. L-Histidinal + H2O + NAD+ <=> L-Histidine + NADH + H+ (R01163, EC 1.1.1.23). Catalysed by histidinol dehydrogenase: LAF_0757.

## Further reactions
Urocanate => Dihydrourocanate. Dihydrourocanate + Acceptor <=> Urocanate + Reduced acceptor (R10330, EC 1.3.99.33). Catalysed by urocanate reductase: LAF_0986.

## Modules complete in this genome
Histidine biosynthesis, PRPP => histidine (M00026)
